Cholesterol metabolism in Escherichia coli 3 2303
Subsystem of AGORA2 Escherichia coli 3 2303, a genome-scale metabolic model of Escherichia coli 3 2303, version 2.01. It holds 5 reactions and 4 genes.

reaction | equation | compartment | EC | gene rule | PMID
Dimethylallyltranstransferase | Dimethylallyl diphosphate + Isopentenyl diphosphate → Geranyl diphosphate + Diphosphate | cytosol | 2.5.1.1 | unknown genes and EC32303_RS17330 and EC32303_RS20595 | -
Geranyltranstransferase | Geranyl diphosphate + Isopentenyl diphosphate → Farnesyl diphosphate + Diphosphate | cytosol | 2.5.1.10 | unknown genes and EC32303_RS17330 and EC32303_RS20595) or EC32303_RS20595 | -
Farnesyltranstransferase | Farnesyl diphosphate + Isopentenyl diphosphate → 2-trans,6-trans,10-trans-geranylgeranyl diphosphate(3-) + Diphosphate | cytosol | 2.5.1.29 | EC32303_RS17330 | -
Farnesyltranstransferase (Trans, Trans, Cis-Geranylgeranyl Diphosphate-Generating) | Farnesyl diphosphate + Isopentenyl diphosphate → Diphosphate + trans,trans,cis-Geranylgeranyl diphosphate | cytosol | 2.5.1.- | EC32303_RS01725 | -
Squalene epoxidase (nad[c]) | H+ + NADH + O2 + squalene → (S)-2,3-epoxysqualene + H2O + NAD+ | cytosol | - | WP_071526613.1 | -